De Novo Triacylglycerol Biosynthesis TG(20:4(5Z,8Z,11Z,14Z)/22:6(4Z,7Z,10Z,13Z,16Z,19Z)/22:5(7Z,10Z,13Z,16Z,19Z)) (SMP0024973, PW025848)

Organism: Homo sapiens
Category: Metabolic

Reactions and transport:
1. NADH + Dihydroxyacetone phosphate + Hydrogen Ion => NAD + Glycerol 3-phosphate; catalyst: Glycerol-3-phosphate dehydrogenase [NAD(+)], cytoplasmic (GPD1)
2. Arachidonyl-CoA + Glycerol 3-phosphate => Coenzyme A + LPA(20:4(5Z,8Z,11Z,14Z)/0:0); catalyst: Glycerol-3-phosphate acyltransferase 1, mitochondrial (GPAM)
3. Docosahexaenoyl-CoA + LPA(20:4(5Z,8Z,11Z,14Z)/0:0) => Coenzyme A + PA(20:4(5Z,8Z,11Z,14Z)/22:6(4Z,7Z,10Z,13Z,16Z,19Z)); catalyst: 1-acyl-sn-glycerol-3-phosphate acyltransferase alpha (AGPAT1)
4. Water + PA(20:4(5Z,8Z,11Z,14Z)/22:6(4Z,7Z,10Z,13Z,16Z,19Z)) => DG(20:4(5Z,8Z,11Z,14Z)/22:6(4Z,7Z,10Z,13Z,16Z,19Z)/0:0) + Phosphate; catalyst: Phosphatidate phosphatase LPIN1 (LPIN1)
5. Clupanodonoyl-CoA + DG(20:4(5Z,8Z,11Z,14Z)/22:6(4Z,7Z,10Z,13Z,16Z,19Z)/0:0) => Coenzyme A + TG(20:4(5Z,8Z,11Z,14Z)/22:6(4Z,7Z,10Z,13Z,16Z,19Z)/22:5(7Z,10Z,13Z,16Z,19Z)); catalyst: Diacylglycerol O-acyltransferase 1 (DGAT1)

Linked pathways:
Glycolysis via Dihydroxyacetone phosphate

Proteins:
Glycerol-3-phosphate acyltransferase 1, mitochondrial (GPAM, Q9HCL2); Glycerol-3-phosphate dehydrogenase [NAD(+)], cytoplasmic (GPD1, P21695); 1-acyl-sn-glycerol-3-phosphate acyltransferase alpha (AGPAT1, Q99943); Diacylglycerol O-acyltransferase 1 (DGAT1, O75907); Phosphatidate phosphatase LPIN1 (LPIN1, Q14693)

Metabolites:
Arachidonyl-CoA; Clupanodonoyl-CoA; Coenzyme A; DG(20:4(5Z,8Z,11Z,14Z)/22:6(4Z,7Z,10Z,13Z,16Z,19Z)/0:0); Dihydroxyacetone phosphate; Docosahexaenoyl-CoA; Glycerol 3-phosphate; Hydrogen Ion; LPA(20:4(5Z,8Z,11Z,14Z)/0:0); NAD; NADH; PA(20:4(5Z,8Z,11Z,14Z)/22:6(4Z,7Z,10Z,13Z,16Z,19Z)); Phosphate; TG(20:4(5Z,8Z,11Z,14Z)/22:6(4Z,7Z,10Z,13Z,16Z,19Z)/22:5(7Z,10Z,13Z,16Z,19Z)); Water

Description:
A triglyceride (TG, triacylglycerol, TAG, or triacylglyceride) is an ester derived from glycerol and three fatty acids. Triglycerides are the main constituents of body fat in humans and other animals, as well as vegetable fat. They are also present in the blood to enable the bidirectional transference of adipose fat and blood glucose from the liver, and are a major component of human skin oils. (Wikipedia) De novo biosynthesis of triglycerides is also known as the phosphatidic acid pathway, and it is mainly associated with the liver and adipose tissue. All membrane-localized enzymes are coloured dark green in the image. First, dihydroxyacetone phosphate (or glycerone phosphate) from glycolysis is used by the cytosolic enzyme glycerol-3-phosphate dehydrogenase [NAD(+)] to synthesize sn-glycerol 3-phosphate. Second, the mitochondrial outer membrane enzyme glycerol-3-phosphate acyltransferase esterifies an acyl-group to the sn-1 position of sn-glycerol 3-phosphate to form 1-acyl-sn-glycerol 3-phosphate (lysophosphatidic acid or LPA). The next three steps are localized to the endoplasmic reticulum membrane. The enzyme 1-acyl-sn-glycerol-3-phosphate acyltransferase converts LPA into phosphatidic acid (1,2-diacyl-sn-glycerol 3-phosphate) by esterifying an acyl-group to the sn-2 position of the glycerol backbone. Next, magnesium-dependent phosphatidate phosphatase catalyzes the conversion of phosphatidic acid into diacylglycerol. Last, the enzyme diacylglycerol O-acyltransferase synthesizes triacylglycerol from diacylglycerol and a fatty acyl-CoA.

References:
PMID 18238778, PMID 21873652, PMID 16214399, PMID 8944226, PMID 24549054, PMID 7772607, PMID 14702039, PMID 17974005